# Sulfur Metabolism (Ethanesulfonate) (SMP0441537)

Organism: Escherichia coli W
Category: Metabolite Pathway / Metabolic

## Summary
The sulfur metabolism pathway starts in three possible ways. The first is the uptake of sulfate through an active transport reaction via a sulfate transport system containing an ATP-binding protein which hydrolyses ATP. Sulfate is converted by the sulfate adenylyltransferase enzymatic complex to adenosine phosphosulfate through the addition of adenine from a molecule of ATP, along with one phosphate group. Adenosine phosphosulfate is further converted to phoaphoadenosine phosphosulfate through an ATP hydrolysis and dehydrogenation reaction by the adenylyl-sulfate kinase. Phoaphoadenosine phosphosulfate is finally dehydrogenated and converted to sulfite by phosphoadenosine phosphosulfate reductase. This reaction requires magnesium, and adenosine 3',5'-diphosphate is the bi-product. A thioredoxin is also oxidized. Sulfite can also be produced from the dehydrogenation of cyanide along with the conversion of thiosulfate to thiocyanate by the thiosulfate sulfurtransferase enzymatic complex. Sulfite next undergoes a series of reactions that lead to the production of pyruvic acid, which is a precursor for pathways such as gluconeogenesis. The first reaction in this series is the conversion of sulfite to hydrogen sulfide through hygrogenation and the deoxygenation of sulfite to form a water molecule. The reaction is catalyzed by the sulfite reductase [NADPH] flavoprotein alpha and beta components. Siroheme, 4Fe-4S, flavin mononucleotide, and FAD function as cofactors or prosthetic groups. Hydrogen sulfide next undergoes dehydrogenation in a reversible reaction to form L-Cysteine and acetic acid, via the cysteine synthase complex and the coenzyme pyridoxal 5'-phosphate. L-Cysteine is dehydrogenated and converted to 2-aminoacrylic acid (a bronsted acid) and hydrogen sulfide(which may be reused) by a larger enzymatic complex composed of cysteine synthase A/B, protein malY, cystathionine-β-lyase, and tryptophanase, along with the coenzyme pyridoxal 5'-phosphate. 2-aminoacrylic acid isomerizes to 2-iminopropanoate, which along with a water molecule and a hydrogen ion is lastly converted to pyruvic acid and ammonium in a spontaneous fashion. The second possible initial starting point for sulfur metabolism is the import of taurine(an alternate sulfur source) into the cytoplasm via the taurine ABC transporter complex. Taurine, oxoglutaric acid, and oxygen are converted to sulfite by the alpha-ketoglutarate-dependent taurine dioxygenase. Carbon dioxide, succinic acid, and aminoacetaldehyde are bi-products of this reaction. Sulfite next enters pyruvic acid synthesis as already described. The third variant of sulfur metabolism starts with the import of an alkyl sulfate, in this case 1-butanesulfonate, into the cytoplasm via an aliphatic sulfonate ABC transporter complex which hydrolyses ATP. 1-butanesulfonate is dehydrogenated and along with oxygen is converted to sulfite and betaine aldehyde by the FMNH2-dependent alkanesulfonate monooxygenase enzyme. Water and flavin mononucleotide(which is used in a subsequent reaction as a prosthetic group) are also produced. Sulfite is next converted to pyruvic acid by the process already described.

## References
PMID 2185135, PMID 1316900, PMID 9278503, PMID 16738553, PMID 1332767, PMID 8955387, PMID 3045764, PMID 1712397, PMID 9097039, PMID 14672665, PMID 7982894, PMID 9205837